One subsystem of EMBL GEMs Streptomyces albus DSM 41398, a genome-scale metabolic model of Streptomyces albus DSM 41398: 15 reactions and 2 genes.
The model file names no subsystems; reactions are grouped by the subsystem or pathway that their identifiers have in BiGG, VMH, KEGG or MetaCyc, so a group may be only a fragment of its pathway.

reaction | equation | compartment | EC | gene rule | PMID
Ketogluconate transport via diffusion  extracellular to periplasm | 2-Dehydro-D-gluconate [extracellular space] <=> 2-Dehydro-D-gluconate [periplasm] | several | - | - | -
4-hydroxybenzaldehyde transport via diffusion (extracellular to periplasm) | 4-Hydroxybenzaldehyde [extracellular space] <=> 4-Hydroxybenzaldehyde [periplasm] | several | - | WP_078845167.1 | -
Arsenate transporter (extracellular to periplasm) | Arsenate [extracellular space] <=> Arsenate [periplasm] | several | - | WP_078845167.1 | -
Benzoate transport via diffusion (extracellular to periplasm) | Benzoate [extracellular space] <=> Benzoate [periplasm] | several | - | WP_078845167.1 | -
CHOLS LPAREN ex RPAREN | Choline sulfate [extracellular space] <=> Choline sulfate [periplasm] | several | - | - | -
Deoxyadenosine transport via diffusion (extracellular to periplasm) | Deoxyadenosine [extracellular space] <=> Deoxyadenosine [periplasm] | several | - | - | -
Deoxycytidine transport via diffusion (extracellular to periplasm) | Deoxycytidine [extracellular space] <=> Deoxycytidine [periplasm] | several | - | - | -
Guanine transport via diffusion (extracellular to periplasm) | Guanine [extracellular space] <=> Guanine [periplasm] | several | - | WP_078845167.1 | -
Hexadecenoate transport via facilitated irreversible diffusion (extracellular to periplasm) | Hexadecenoate (n-C16:1) [extracellular space] => Hexadecenoate (n-C16:1) [periplasm] | several | - | - | -
4-hydroxyphenylacetate transport via diffusion (extracellular to periplasm) | 4-Hydroxyphenylacetate [extracellular space] <=> 4-Hydroxyphenylacetate [periplasm] | several | - | WP_040249083.1 | -
Inosine transport via diffusion (extracellular to periplasm) | Inosine [extracellular space] <=> Inosine [periplasm] | several | - | - | -
Oxalate:Formate antiporter (extracellular to periplasm) | Oxalate [extracellular space] <=> Oxalate [periplasm] | several | - | WP_078845167.1 | -
Protoheme transport irreversible out via diffusion (periplasm to extracellular) | Protoheme [periplasm] => Protoheme [extracellular space] | several | - | - | -
Toluene  outer membrane porin transport | Toluene [extracellular space] <=> Toluene [periplasm] | several | - | WP_078845167.1 | -
Tetradecenoate transport via facilitated irreversible diffusion (extracellular to periplasm) | Tetradecenoate (n-C14:1) [extracellular space] => Tetradecenoate (n-C14:1) [periplasm] | several | - | - | -

Subsystem: Transport, Outer Membrane